Cardiolipin Biosynthesis CL(13:0/13:0/16:0/18:0) (SMP0225103, PW226797)

Organism: Homo sapiens
Category: Metabolite Pathway / Metabolic

Reactions among these elements:
1. Dihydroxyacetone phosphate + NADH => Glycerol 3-phosphate + NAD; catalysed by Glycerol-3-phosphate dehydrogenase [NAD(+)], cytoplasmic (GPD1)

Proteins:
Glycerol-3-phosphate dehydrogenase [NAD(+)], cytoplasmic (GPD1, P21695); 1-Acyl-sn-glycerol-3-phosphate acyltransferase epsilon (AGPAT5, Q9NUQ2); Phosphatidate cytidylyltransferase 2 (CDS2, O95674); CDP-diacylglycerol--glycerol-3-phosphate 3-phosphatidyltransferase, mitochondrial (PGS1, Q32NB8); Phosphatidylglycerophosphatase and protein-tyrosine phosphatase 1 (PTPMT1, Q8WUK0); Cardiolipin synthase (CRLS1, Q9UJA2); Glycerol-3-phosphate acyltransferase

Genes in the diagram:
GPAM

Metabolites:
CDP-DG(16:0/18:0); Coenzyme A; Cytidine monophosphate; Cytidine triphosphate; Dihydroxyacetone phosphate; Glycerol 3-phosphate; Hydrogen Ion; NAD; NADH; PG(16:0/16:0); Phosphate; Pyrophosphate; Tridecanoyl-CoA; Water

Description:
Cardiolipin (CL) is an important component of the inner mitochondrial membrane where it constitutes about 20% of the total lipid composition. It is essential for the optimal function of numerous enzymes that are involved in mitochondrial energy metabolism (Wikipedia). Cardiolipin biosynthesis occurs mainly in the mitochondria, but there also exists an alternative synthesis route for CDP-diacylglycerol that takes place in the endoplasmic reticulum. This second route may supplement this pathway. All membrane-localized enzymes are coloured dark green in the image. First, dihydroxyacetone phosphate (or glycerone phosphate) from glycolysis is used by the cytosolic enzyme glycerol-3-phosphate dehydrogenase [NAD(+)] to synthesize sn-glycerol 3-phosphate. Second, the mitochondrial outer membrane enzyme glycerol-3-phosphate acyltransferase esterifies an acyl-group to the sn-1 position of sn-glycerol 3-phosphate to form 1-acyl-sn-glycerol 3-phosphate (lysophosphatidic acid or LPA). Third, the enzyme 1-acyl-sn-glycerol-3-phosphate acyltransferase converts LPA into phosphatidic acid (PA or 1,2-diacyl-sn-glycerol 3-phosphate) by esterifying an acyl-group to the sn-2 position of the glycerol backbone. PA is then transferred to the inner mitochondrial membrane to continue cardiolipin synthesis. Fourth, magnesium-dependent phosphatidate cytidylyltransferase catalyzes the conversion of PA into CDP-diacylglycerol. Fifth, CDP-diacylglycerol--glycerol-3-phosphate 3-phosphatidyltransferase synthesizes phosphatidylglycerophosphate (PGP). Sixth, phosphatidylglycerophosphatase and protein-tyrosine phosphatase dephosphorylates PGP to form phosphatidylglycerol (PG). Last, cardiolipin synthase catalyzes the synthesis of cardiolipin by transferring a phosphatidyl group from a second CDP-diacylglycerol to PG. It requires a divalent metal cation cofactor.

References:
PMID 16678169, PMID 21173190, PMID 22409430, PMID 18238778, PMID 16460752, PMID 24549054, PMID 7772607, PMID 14702039, PMID 17974005